A KEGG organism pathway
Organism: Bacillus anthracis Ames (Prokaryotes > Bacteria > Bacilli > Bacillus)
Projected from a reference pathway through KEGG orthologs, so not all of it need apply to this organism.

Reaction sequence 1 (genes listed for only part of it)
Step 1: Triacylglycerol => 1,2-Diacyl-sn-glycerol. Triacylglycerol + H2O <=> 1,2-Diacyl-sn-glycerol + Fatty acid (R02250, EC 3.1.1.3). Catalysed by triacylglycerol lipase: BA_2607, BA_5117.
Step 2: 1,2-Diacyl-sn-glycerol => 1-Acylglycerol. 1,2-Diacyl-sn-glycerol + H2O <=> 1-Acylglycerol + Fatty acid (R02687, EC 3.1.1.3). Catalysed by triacylglycerol lipase: BA_2607, BA_5117.
Step 3: 1-Acylglycerol => Glycerol. Reaction R01351. No gene is listed for this step.

Further reactions
  1-Acyl-sn-glycerol 3-phosphate => Phosphatidate. Phosphatidate + CoA <=> 1-Acyl-sn-glycerol 3-phosphate + Acyl-CoA (R02241, EC 2.3.1.51). Catalysed by 1-acyl-sn-glycerol-3-phosphate acyltransferase: BA_0213, BA_2240.
  Glycerol => sn-Glycerol 3-phosphate. ATP + Glycerol <=> ADP + sn-Glycerol 3-phosphate (R00847, EC 2.7.1.30). Catalysed by glycerol kinase: glpK (BA_1026).
  Acyl phosphate + sn-Glycerol 3-phosphate => 1-Acyl-sn-glycerol 3-phosphate. Acyl phosphate + sn-Glycerol 3-phosphate <=> 1-Acyl-sn-glycerol 3-phosphate + Orthophosphate (R12241, EC 2.3.1.275). Catalysed by acyl phosphate:glycerol-3-phosphate acyltransferase: BA_3374, BA_3665.
  1,2-Diacyl-sn-glycerol => Phosphatidate. ATP + 1,2-Diacyl-sn-glycerol <=> ADP + Phosphatidate (R02240, EC 2.7.1.107). Catalysed by diacylglycerol kinase (ATP): BA_0323.
  1,2-Diacyl-sn-glycerol => 3-D-Glucosyl-1,2-diacylglycerol. UDP-glucose + 1,2-Diacyl-sn-glycerol <=> UDP + 3-D-Glucosyl-1,2-diacylglycerol (R02689, EC 2.4.1.315). Catalysed by processive 1,2-diacylglycerol beta-glucosyltransferase: BA_0511.
  3-D-Glucosyl-1,2-diacylglycerol => Diglucosyldiacylglycerol. 3-D-Glucosyl-1,2-diacylglycerol + UDP-glucose <=> Diglucosyldiacylglycerol + UDP (R04377, EC 2.4.1.315). Catalysed by processive 1,2-diacylglycerol beta-glucosyltransferase: BA_0511.
  Diglucosyldiacylglycerol => Glycerophosphoglycoglycerolipid. Phosphatidylglycerol + Diglucosyldiacylglycerol <=> 1,2-Diacyl-sn-glycerol + Glycerophosphoglycoglycerolipid (R05081, EC 2.7.8.20). Catalysed by lipoteichoic acid synthase: BA_1436, BA_2947, BA_3895, BA_5470.
  alpha-Kojibiosyldiacylglycerol => Glycerophosphoglycoglycerolipid. Phosphatidylglycerol + alpha-Kojibiosyldiacylglycerol <=> 1,2-Diacyl-sn-glycerol + Glycerophosphoglycoglycerolipid (R10849, EC 2.7.8.20). Catalysed by lipoteichoic acid synthase: BA_1436, BA_2947, BA_3895, BA_5470.
  D-Glyceraldehyde <=> D-Glycerate. D-Glyceraldehyde + NAD+ + H2O <=> D-Glycerate + NADH + H+ (R01752, EC 1.2.1.3). Catalysed by aldehyde dehydrogenase (NAD+): BA_1296, BA_2831, dhaS (BA_3609).
  D-Glycerate => 2-Phospho-D-glycerate. D-Glycerate + ATP <=> 2-Phospho-D-glycerate + ADP (R08572, EC 2.7.1.165). Catalysed by glycerate 2-kinase: BA_2210.
  Acyl-[acyl-carrier protein] => Acyl phosphate. Acyl-[acyl-carrier protein] + Orthophosphate <=> Acyl phosphate + Acyl-carrier protein (R12240, EC 2.3.1.274). Catalysed by phosphate acyltransferase: plsX (BA_3991).

This pathway is Glycerolipid metabolism - Bacillus anthracis Ames.
KEGG pathway ban00561
Class: Metabolism > Lipid metabolism
